Glyoxylate and dicarboxylate metabolism in Methylocystis bryophila
Subsystem of mbry_add_bio_from_modelseed (xinlia/BuildGEM), a genome-scale metabolic model of Methylocystis bryophila. It holds 17 reactions.
The model file names no subsystems; reactions are grouped by the subsystem or pathway that their identifiers have in BiGG, VMH, KEGG or MetaCyc, so a group may be only a fragment of its pathway.

1. Oxalate:CoA ligase (AMP-forming) (rxn01135_c0), EC 6.2.1.8
   Oxalate + ATP + CoA -> Oxalyl-CoA + PPi + AMP + H+  (cytosol)

2. Oxalate carboxy-lyase (rxn00373_c0), EC 4.1.1.2
   H+ + Oxalate -> Formate + CO2  (cytosol)

3. Formate:NAD+ oxidoreductase (rxn00371_c0), EC 1.17.1.9, 1.2.1.2
   NAD + Formate <-> NADH + CO2  (cytosol)

4. (S)-Malate:CoA ligase (ADP-forming) (rxn00934_c0), EC 6.2.1.9
   ATP + CoA + L-Malate -> ADP + Phosphate + Malyl-CoA  (cytosol)

5. (3S)-3-carboxy-3-hydroxypropanoyl-CoA glyoxylate-lyase (acetyl-CoA-forming) (rxn00331_c0), EC 4.1.3.24
   Malyl-CoA <-> Acetyl-CoA + Glyoxalate  (cytosol)

6. Glycolate:NAD+ oxidoreductase (rxn00512_c0), EC 1.1.1.26, 1.1.1.29, 1.1.99.14
   NAD + Glycolate <-> NADH + Glyoxalate + H+  (cytosol)

7. L-erythro-3-Methylmalyl-CoA glyoxylate-lyase (propanoyl-CoA-forming) (rxn00682_c0), EC 4.1.3.24
   Glyoxalate + Propionyl-CoA -> L-erythro-3-Methylmalyl-CoA  (cytosol)

8. rxn03440 (rxn03440_c0), EC 4.2.1.148
   L-erythro-3-Methylmalyl-CoA -> H2O + Mesaconyl-CoA  (cytosol)

9. 2-Phosphoglycolate phosphohydrolase (rxn00980_c0), EC 3.1.3.18
   2-Phosphoglycolate + H2O -> Phosphate + Glycolate  (cytosol)

10. Glycolate:(acceptor) 2-oxidoreductase (rxn05851_c0), EC 1.1.99.14
   Glycolate + A -> Glyoxalate + AH2  (cytosol)

11. (R)-3-Hydroxybutanoyl-CoA:NADP+ oxidoreductase (rxn01453_c0), EC 1.1.1.36
   NADP + (R)-3-Hydroxybutanoyl-CoA -> NADPH + H+ + Acetoacetyl-CoA  (cytosol)

12. (3R)-3-Hydroxybutanoyl-CoA hydro-lyase (rxn02168_c0), EC 4.2.1.55
   (R)-3-Hydroxybutanoyl-CoA -> H2O + Crotonyl-CoA  (cytosol)

13. ethylmalonyl-CoA:NADP+ oxidoreductase (decarboxylating) (rxn16150_c0), EC 1.3.1.85
   Ethylmalonyl-CoA + NADP -> NADPH + CO2 + Crotonyl-CoA  (cytosol)

14. glycine synthase (rxn00908_c0), EC 1.4.4.2, 1.8.1.4, 2.1.2.10
   NAD + Glycine + Tetrahydrofolate -> NADH + CO2 + NH3 + 5-10-Methylenetetrahydrofolate  (cytosol)

15. (2S)-ethylmalonyl-CoA epimerase (rxn16825_c0), EC 5.1.99.1
   Ethylmalonyl-CoA -> (2R)-ethylmalonyl-CoA  (cytosol)

16. (2R)-ethylmalonyl-CoA CoA-carbonylmutase (rxn16151_c0), EC 5.4.99.63
   (2R)-ethylmalonyl-CoA -> (2S)-Methylsuccinyl-CoA  (cytosol)

17. methylsuccinyl-CoA:acceptor 2,3-oxidoreductase (rxn16152_c0)
   A + (2S)-Methylsuccinyl-CoA -> Mesaconyl-CoA + AH2  (cytosol)